Reactions with no subsystem in Campylobacter jejuni subsp. jejuni serotype O:2 (strain NCTC 11168)
Subsystem of Path2Models BMID000000141689, a genome-scale metabolic model of Campylobacter jejuni subsp. jejuni serotype O:2 (strain NCTC 11168). It holds 19 reactions and 32 genes.

1. succinate:acceptor oxidoreductase, EC 1.3.99.1
   AH2 + fumarate(2-) <=> succinate(2-) + an oxidized electron acceptor  (intracellular)
   Genes: frdC [Cj0408] or frdA [Cj0409] or frdB [Cj0410] or sdhA [Cj0437] or sdhB [Cj0438] or sdhC [Cj0439]

2. O3-acetyl-L-serine:thiosulfate 2-amino-2-carboxyethyltransferase (reducing, L-cysteine-forming), EC 2.5.1.47, 2.5.1.49, 4.2.99.8
   H(+) + thioredoxin + trioxidosulfanidosulfate(1-) + O-acetyl-L-serine zwitterion <=> thioredoxin disulfide + acetate + L-cysteine zwitterion + HSO(3)(-)  (intracellular)
   Genes: cysM [Cj0912c] or metB [Cj1727c]

3. citrate oxaloacetate-lyase (forming acetate from the pro-S carboxymethyl group of citrate), EC 4.1.3.6
   citrate <=> acetate + oxaloacetate  (intracellular)
   Genes: gltA [Cj1682c]

4. methanol:hydrogen-peroxide oxidoreductase, EC 1.11.1.21, 1.11.1.6, 1.11.1.7
   2 H2O + formaldehyde <=> methanol + hydrogen peroxide  (intracellular)
   Genes: katA [Cj1385]

5. R07462, EC 2.7.7.73
   C15814 <=> C15815  (intracellular)
   Genes: moeB [Cj1046c]

6. R07465
   2-iminoacetate + C15815 + L-tyrosine zwitterion <=> 4-methyl-5-(2-phosphonatooxyethyl)thiazole(2-)  (intracellular)
   Genes: thiG [Cj1045c]

7. R07464
   4-methyl-5-(2-phosphonatooxyethyl)thiazole(2-) <=> C15815 + 1-deoxy-D-xylulose 5-phosphate(2-) + L-tyrosine zwitterion  (intracellular)
   Genes: thiG [Cj1045c] or thiH [Cj1044c]

8. Cystathionine L-homocysteine-lyase (deaminating), EC 4.4.1.8
   H2O + cystathionine <=> homocysteine zwitterion + NH4(+) + pyruvate  (intracellular)
   Genes: Cj1393

9. 2-Acetolactate pyruvate-lyase (carboxylating), EC 2.2.1.6
   pyruvate + 2-Hydroxyethyl-ThPP <=> H(+) + 2-acetyllactate + Thiamine diphosphate  (intracellular)
   Genes: ilvI [Cj0574] or ilvH [Cj0575]

10. citrate hydroxymutase, EC 4.2.1.3
   isocitrate(3-) <=> citrate  (intracellular)
   Genes: acnB [Cj0835c]

11. 2-oxoglutarate:[dihydrolipoyllysine-residue succinyltransferase]-lipoyllysine 2-oxidoreductase (decarboxylating, acceptor-succinylating), EC 1.2.4.2
   2 H(+) + 2-oxoglutarate + Enzyme N6-(lipoyl)lysine <=> CO(2) + [Dihydrolipoyllysine-residue succinyltransferase] S-succinyldihydrolipoyllysine  (intracellular)
   Genes: oorD [Cj0535] or oorA [Cj0536] or oorB [Cj0537] or oorC [Cj0538]

12. 2-Oxoglutarate dehydrogenase complex, EC 1.2.1.52, 1.2.4.2, 1.8.1.4, 2.3.1.61
   CoA + 2-oxoglutarate + NAD(+) <=> NADH(2-) + CO(2) + succinyl-CoA(5-)  (intracellular)
   Genes: oorD [Cj0535] or oorA [Cj0536] or oorB [Cj0537] or oorC [Cj0538]

13. R09094
   H(+) + formate <=> CO(2) + H2  (intracellular)
   Genes: fdhC [Cj1509c] or fdhB [Cj1510c] or fdhA [Cj1511c]

14. RXN-13158.c, EC 1.1.1.85
   NAD(+) + (2R,3S)-3-isopropylmalate(2-) <=> NADH(2-) + CO(2) + 4-methyl-2-oxopentanoate  (intracellular)
   Genes: leuB [Cj1718c]

15. L-Histidinol:NAD+ oxidoreductase, EC 1.1.1.23
   3 H(+) + 2 NADH(2-) + L-histidine zwitterion <=> L-histidinol(1+) + H2O + 2 NAD(+)  (intracellular)
   Genes: hisD [Cj1598]

16. 3-isopropylmalate dehydratase, EC 4.2.1.33
   (2S)-2-isopropylmalate(2-) <=> (2R,3S)-3-isopropylmalate(2-)  (intracellular)
   Genes: leuC [Cj1717c] or leuD [Cj1716c]

17. BIOMASS_REACTION
   glycine + L-tyrosine zwitterion + L-aspartate(1-) + L-lysinium(1+) + L-threonine zwitterion + L-isoleucine zwitterion + L-leucine zwitterion + L-valine zwitterion + L-argininium(1+) + L-asparagine zwitterion + glutamate(1-) + L-glutamine zwitterion + L-proline + L-histidine zwitterion + L-alanine zwitterion + L-serine + L-cysteine zwitterion + L-methionine zwitterion + L-phenylalanine + L-tryptophan zwitterion + AMP + GMP(3-) + CMP + UMP(2-) + dAMP + dGMP(2-) + dCMP(2-) + dTMP + glycogen + ATP => ADP + phosphate + biomass  (biomass)

18. biotin-carboxyl-carrier-protein:carbon-dioxide ligase (ADP-forming), EC 6.3.4.14
   ATP + bicarbonate + Holo-[carboxylase] <=> Carboxybiotin-carboxyl-carrier protein + ADP + phosphate  (intracellular)
   Genes: accC [Cj1290c] or accD [Cj0127c] or accA [Cj0443] or accB [Cj1291c]

19. Acetyl-CoA:carbon-dioxide ligase (ADP-forming), EC 6.4.1.2
   acetyl-CoA(4-) + Carboxybiotin-carboxyl-carrier protein <=> malonyl-CoA(5-) + Holo-[carboxylase]  (intracellular)
   Genes: accD [Cj0127c] or accA [Cj0443] or accC [Cj1290c] or accB [Cj1291c]

Genes: frdC, frdA, frdB, sdhA, sdhB, sdhC, accC, accD, accA, accB, cysM, metB, ilvI, ilvH, katA, thiG, thiH, moeB, Cj1393, acnB, oorD, oorA, oorB, oorC, gltA, fdhC, fdhB, fdhA, leuB, leuC, leuD, hisD